Stickland Reaction in an organism or community that the file does not name
Subsystem of SRR9206259.asm1 (Gibbons-Lab/2021_microbiome_course_data), a genome-scale metabolic model of an organism or community that the file does not name. It holds 3 reactions and 2 genes.
The model file names no subsystems; reactions are grouped by the subsystem or pathway that their identifiers have in BiGG, VMH, KEGG or MetaCyc, so a group may be only a fragment of its pathway.

- (S)-3-Methyl-2-oxopentanoate + L-Glutamate ⇌ 2-Oxoglutarate + L-Isoleucine in the cytosol. Branched-chain-amino-acid transaminase, encoded by k141_40_104.
- (S)-3-Methyl-2-oxopentanoate + CoA + 4 H+ + NAD+ → CO2 + 2-methylbutanoyl-CoA + NADH in the cytosol. OIVD2E, no gene assigned.
- 3-Methyl-2-oxobutanoate + CoA + Oxidized ferredoxin → CO2 + Reduced ferredoxin + H+ + Isobutyryl-CoA in the cytosol. VOR2bE, encoded by k141_59_155.